One subsystem of K. phaffi model iMT1026 Near - zero (bcoltman/Kphaffii_NearZero), a genome-scale metabolic model of Komagataella phaffii GS115: 23 reactions and 26 genes.

1. acetyl-CoA synthetase, EC 6.2.1.1
   CoA + ATP + Acetate -> Acetyl-CoA + Diphosphate + AMP  (peroxisome)
   Genes: PAS_chr2-1_0767

2. aldehyde dehydrogenase (acetylaldehyde, NADP), mitochondrial, EC 1.2.1.4
   H2O + NADP + Acetaldehyde -> 2 H+ + NADPH + Acetate  (mitochondria)
   Genes: PAS_chr2-1_0506 or PAS_chr3_0987 or PAS_chr4_0043 or PAS_chr4_0470

3. acetyl-CoA synthetase, EC 6.2.1.1
   ATP + CoA + Acetate -> Diphosphate + AMP + Acetyl-CoA  (mitochondria)
   Genes: PAS_chr2-1_0767

4. acetyl-CoA hydrolase, mitochondrial (irreversible), EC 3.1.2.1
   H2O + Acetyl-CoA -> H+ + CoA + Acetate  (mitochondria)
   Genes: PAS_chr3_0253

5. homocitrate synthase, EC 2.3.3.14
   H2O + Acetyl-CoA + 2-Oxoglutarate -> H+ + CoA + Homocitrate  (mitochondria)
   Genes: PAS_chr1-4_0421 or PAS_chr1-1_0313

6. homocitrate synthase, EC 4.1.3.21
   H2O + 2-Oxoglutarate + Acetyl-CoA -> H+ + CoA + Homocitrate  (nucleus)
   Genes: PAS_chr1-1_0313

7. acetyl-CoA C-acetyltransferase, mitochondrial, EC 2.3.1.9
   CoA + Acetoacetyl-CoA -> 2 Acetyl-CoA  (peroxisome)

8. malic enzyme (NAD), EC 1.1.1.38
   NAD+ + L-Malate -> CO2 + NADH + Pyruvate  (cytosol)
   Genes: PAS_chr3_0181

9. pyruvate decarboxylase (acetoin-forming)
   H+ + Pyruvate + Acetaldehyde -> CO2 + (R)-Acetoin  (cytosol)
   Genes: PAS_chr3_0188

10. pyruvate decarboxylase, EC 4.1.1.1
   H+ + Pyruvate -> CO2 + Acetaldehyde  (cytosol)
   Genes: PAS_chr3_0188 or PAS_chr1-1_0394

11. aldehyde dehydrogenase (acetaldehyde, NADP), EC 1.2.1.4
   H2O + NADP + Acetaldehyde -> 2 H+ + NADPH + Acetate  (cytosol)
   Genes: PAS_chr2-1_0506 or PAS_chr3_0987 or PAS_chr4_0043 or PAS_chr4_0470

12. acetyl-CoA synthetase, EC 6.2.1.1
   ATP + CoA + Acetate -> Diphosphate + AMP + Acetyl-CoA  (cytosol)
   Genes: PAS_chr3_0403 or PAS_chr2-1_0767

13. acetyl-CoA hydrolase, EC 3.1.2.1
   H2O + Acetyl-CoA -> H+ + CoA + Acetate  (cytosol)
   Genes: PAS_chr3_0253

14. aldehyde dehydrogenase (acetaldehyde, NAD), EC 1.2.1.3
   H2O + NAD+ + Acetaldehyde -> 2 H+ + NADH + Acetate  (cytosol)
   Genes: PAS_chr2-1_0453

15. alcohol dehydrogenase (ethanol), EC 1.1.1.1
   NAD+ + Ethanol <-> H+ + NADH + Acetaldehyde  (cytosol)
   Genes: PAS_chr3_0006 or PAS_chr1-1_0357 or PAS_chr4_0576

16. L-Lactate dehydrogenase, mitochondrial, EC 1.1.2.3
   2 Ferricytochrome c + L-Lactate -> 2 H+ + Pyruvate + 2 Ferrocytochrome C  (mitochondria)
   Genes: PAS_chr3_0674 or PAS_chr3_1021

17. pyruvate dehydrogenase (lipoamide), EC 1.2.4.1
   H+ + Thiamine diphosphate + Pyruvate -> CO2 + 2-(alpha-Hydroxyethyl)thiamine diphosphate  (mitochondria)
   Genes: PAS_chr1-1_0050 and PAS_chr1-1_0202 and PAS_chr1-4_0593 and PAS_chr2-2_0294 and PAS_chr1-4_0254

18. pyruvate dehydrogenase (lipoamide), EC 1.2.4.1
   2-(alpha-Hydroxyethyl)thiamine diphosphate + Lipoamide -> H+ + Thiamine diphosphate + [Dihydrolipoyllysine-residue acetyltransferase] S-acetyldihydrolipoyllysine  (mitochondria)
   Genes: PAS_chr1-1_0050 and PAS_chr1-1_0202 and PAS_chr1-4_0593 and PAS_chr2-2_0294 and PAS_chr1-4_0254

19. pyruvate dehydrogenase (dihydrolipoamide) reversible, EC 2.3.1.12
   H+ + CoA + [Dihydrolipoyllysine-residue acetyltransferase] S-acetyldihydrolipoyllysine -> Acetyl-CoA + Dihydrolipoamide  (mitochondria)
   Genes: PAS_chr1-1_0050 and PAS_chr1-1_0202 and PAS_chr1-4_0593 and PAS_chr2-2_0294 and PAS_chr1-4_0254

20. aldehyde dehydrogenase (acetylaldehyde, NAD), mitochondrial, EC 1.2.1.3
   H2O + NAD+ + Acetaldehyde -> 2 H+ + NADH + Acetate  (mitochondria)
   Genes: PAS_chr2-1_0506 or PAS_chr3_0987 or PAS_chr4_0043 or PAS_chr4_0470

21. D-lactate dehydrogenase, mitochondrial, EC 1.1.2.3
   2 Ferricytochrome c + D-Lactate -> 2 H+ + Pyruvate + 2 Ferrocytochrome C  (mitochondria)
   Genes: PAS_chr3_0674 or PAS_chr3_1021 or PAS_chr4_0018

22. L-Lactate dehydrogenase, cytosolic/mitochondrial, EC 1.1.2.3
   2 Ferricytochrome c [mitochondria] + L-Lactate [cytosol] -> 2 H+ [cytosol] + 2 Ferrocytochrome C [mitochondria] + Pyruvate [cytosol]
   Genes: PAS_chr4_0018 or PAS_chr4_0272

23. alcohol dehydrogenase, reverse rxn (acetaldehyde -> ethanol), mitochondrial, EC 1.1.1.1
   H+ + NADH + Acetaldehyde -> NAD+ + Ethanol  (mitochondria)
   Genes: PAS_chr2-1_0472

Genes: PAS_chr2-1_0767, PAS_chr2-1_0506, PAS_chr3_0987, PAS_chr4_0043, PAS_chr4_0470, PAS_chr1-1_0313, PAS_chr3_0253, PAS_chr3_0188, PAS_chr2-1_0453, PAS_chr3_0181, PAS_chr1-1_0050, PAS_chr1-1_0202, PAS_chr1-4_0593, PAS_chr2-2_0294, PAS_chr1-4_0254, PAS_chr3_0674, PAS_chr3_1021, PAS_chr3_0403, PAS_chr3_0006, PAS_chr1-1_0357, PAS_chr4_0576, PAS_chr4_0018, PAS_chr1-4_0421, PAS_chr1-1_0394, PAS_chr4_0272, PAS_chr2-1_0472

Subsystem: Pyruvate Metabolism